Pathway: Biosynthesis of secondary metabolites - Bordetella bronchialis (part 2 of 3)
KEGG pathway bbro01110
Organism: Bordetella bronchialis (Prokaryotes > Bacteria > Betaproteobacteria > Bordetella)
Projected from a reference pathway through KEGG orthologs, so not all of it need apply to this organism.

C5 isoprenoid biosynthesis, non-mevalonate pathway (module M00096, partly present):
6. 2-C-Methyl-D-erythritol 2,4-cyclodiphosphate <=> 1-Hydroxy-2-methyl-2-butenyl 4-diphosphate. 2-C-Methyl-D-erythritol 2,4-cyclodiphosphate + 2 Reduced ferredoxin <=> 1-Hydroxy-2-methyl-2-butenyl 4-diphosphate + H2O + 2 Oxidized ferredoxin (R08689, EC 1.17.7.1). Catalysed by (E)-4-hydroxy-3-methylbut-2-enyl-diphosphate synthase: BAU06_08785. Alternatively: 1-Hydroxy-2-methyl-2-butenyl 4-diphosphate + H2O + Oxidized flavodoxin <=> 2-C-Methyl-D-erythritol 2,4-cyclodiphosphate + Reduced flavodoxin (R10859, EC 1.17.7.3). Catalysed by (E)-4-hydroxy-3-methylbut-2-enyl-diphosphate synthase: BAU06_08785.
7. 1-Hydroxy-2-methyl-2-butenyl 4-diphosphate <=> Isopentenyl diphosphate. 1-Hydroxy-2-methyl-2-butenyl 4-diphosphate + 2 Reduced ferredoxin + 2 H+ <=> Isopentenyl diphosphate + 2 Oxidized ferredoxin + H2O (R05884, EC 1.17.7.4). Catalysed by 4-hydroxy-3-methylbut-2-en-1-yl diphosphate reductase: BAU06_17695.
8. Isopentenyl diphosphate <=> Dimethylallyl diphosphate. Reaction R01123. No gene is listed for this step.

Lysine biosynthesis, DAP aminotransferase pathway, aspartate => lysine (module M00527, partly present):
1. L-Aspartate <=> 4-Phospho-L-aspartate. Reaction R00480 (BAU06_07175), as in step 1 of module M00018.
2. 4-Phospho-L-aspartate <=> L-Aspartate 4-semialdehyde. Reaction R02291 (BAU06_09560), as in step 2 of module M00018.
3. L-Aspartate 4-semialdehyde <=> (2S,4S)-4-Hydroxy-2,3,4,5-tetrahydrodipicolinate. L-Aspartate 4-semialdehyde + Pyruvate <=> (2S,4S)-4-Hydroxy-2,3,4,5-tetrahydrodipicolinate + H2O (R10147, EC 4.3.3.7). Catalysed by 4-hydroxy-tetrahydrodipicolinate synthase: BAU06_06555, BAU06_06985, BAU06_10355, BAU06_19620, BAU06_19740, BAU06_21520, BAU06_22010, BAU06_25070.
4. (2S,4S)-4-Hydroxy-2,3,4,5-tetrahydrodipicolinate <=> 2,3,4,5-Tetrahydrodipicolinate. 2,3,4,5-Tetrahydrodipicolinate + NAD+ + H2O <=> (2S,4S)-4-Hydroxy-2,3,4,5-tetrahydrodipicolinate + NADH + H+ (R04198, EC 1.17.1.8). Catalysed by 4-hydroxy-tetrahydrodipicolinate reductase: BAU06_05860. Alternatively: 2,3,4,5-Tetrahydrodipicolinate + NADP+ + H2O <=> (2S,4S)-4-Hydroxy-2,3,4,5-tetrahydrodipicolinate + NADPH + H+ (R04199, EC 1.17.1.8). Catalysed by 4-hydroxy-tetrahydrodipicolinate reductase: BAU06_05860.
5. 2,3,4,5-Tetrahydrodipicolinate <=> LL-2,6-Diaminoheptanedioate. Reaction R07613. No gene is listed for this step.
6. LL-2,6-Diaminoheptanedioate <=> meso-2,6-Diaminoheptanedioate (R02735, EC 5.1.1.7). Catalysed by diaminopimelate epimerase: BAU06_24525.
7. meso-2,6-Diaminoheptanedioate <=> L-Lysine. meso-2,6-Diaminoheptanedioate <=> L-Lysine + CO2 (R00451, EC 4.1.1.20). Catalysed by diaminopimelate decarboxylase: BAU06_25380.

Glyoxylate cycle (module M00012, partly present):
1. Acetyl-CoA + Oxaloacetate <=> Citrate. Citrate + CoA <=> Acetyl-CoA + H2O + Oxaloacetate (R00351, EC 2.3.3.1, 2.3.3.5). Catalysed by citrate synthase: BAU06_13635, BAU06_18310, BAU06_19715, BAU06_22045; 2-methylcitrate synthase: BAU06_18350.
2. Citrate <=> cis-Aconitate. Citrate <=> cis-Aconitate + H2O (R01325, EC 4.2.1.3). Catalysed by aconitate hydratase: BAU06_04235, BAU06_07690, BAU06_20895; aconitate hydratase 2 / 2-methylisocitrate dehydratase: BAU06_18480.
3. cis-Aconitate <=> Isocitrate. Isocitrate <=> cis-Aconitate + H2O (R01900, EC 4.2.1.3). Catalysed by aconitate hydratase: BAU06_04235, BAU06_07690, BAU06_20895; aconitate hydratase 2 / 2-methylisocitrate dehydratase: BAU06_18480.
4. Isocitrate <=> Glyoxylate. Reaction R00479. No gene is listed for this step.
5. Acetyl-CoA + Glyoxylate <=> (S)-Malate. (S)-Malate + CoA <=> Acetyl-CoA + H2O + Glyoxylate (R00472, EC 2.3.3.9). Catalysed by malate synthase: BAU06_08565.
6. (S)-Malate <=> Oxaloacetate. (S)-Malate + NAD+ <=> Oxaloacetate + NADH + H+ (R00342, EC 1.1.1.37). Catalysed by malate dehydrogenase: BAU06_18345.

Trehalose biosynthesis, D-glucose-1P => trehalose (module M00565, partly present):
1. D-Glucose 1-phosphate <=> ADP-glucose. Reaction R00948. No gene is listed for this step.
2. ADP-glucose <=> Amylose. ADP-glucose + Amylose <=> ADP + Amylose (R02421, EC 2.4.1.21). Catalysed by starch synthase: BAU06_15295.
3. Amylose <=> Starch (R02110, EC 2.4.1.18). Catalysed by 1,4-alpha-glucan branching enzyme: BAU06_15310.
4. Starch <=> Maltodextrin. Starch + n H2O <=> (n+1) Maltodextrin (R11261, EC 3.2.1.68). Catalysed by isoamylase: BAU06_06605, BAU06_15315.
5. Maltodextrin <=> 1-alpha-D-[(1->4)-alpha-D-Glucosyl](n-1)-alpha-D-glucopyranoside (R01824, EC 5.4.99.15). Catalysed by (1->4)-alpha-D-glucan 1-alpha-D-glucosylmutase: BAU06_15330.
6. 1-alpha-D-[(1->4)-alpha-D-Glucosyl](n-1)-alpha-D-glucopyranoside <=> alpha,alpha-Trehalose. 1-alpha-D-[(1->4)-alpha-D-Glucosyl](n-1)-alpha-D-glucopyranoside + H2O <=> alpha,alpha-Trehalose + Maltodextrin (R11256, EC 3.2.1.141). Catalysed by maltooligosyltrehalose trehalohydrolase: BAU06_15320.

Ornithine-ammonia cycle (module M00978, partly present):
1. Ammonia <=> L-Glutamine. ATP + L-Glutamate + Ammonia <=> ADP + Orthophosphate + L-Glutamine (R00253, EC 6.3.1.2). Catalysed by glutamine synthetase: BAU06_14495, BAU06_25720.
2. L-Glutamine <=> Carbamoyl phosphate. 2 ATP + L-Glutamine + HCO3- + H2O <=> 2 ADP + Orthophosphate + L-Glutamate + Carbamoyl phosphate (R00575, EC 6.3.5.5). Catalysed by carbamoyl-phosphate synthase large subunit: BAU06_06190; carbamoyl-phosphate synthase small subunit: BAU06_06185.
3. Carbamoyl phosphate <=> L-Citrulline. Carbamoyl phosphate + L-Ornithine <=> Orthophosphate + L-Citrulline (R01398, EC 2.1.3.3). Catalysed by ornithine carbamoyltransferase: BAU06_16455.
4. L-Citrulline <=> N-(L-Arginino)succinate. ATP + L-Citrulline + L-Aspartate <=> AMP + Diphosphate + N-(L-Arginino)succinate (R01954, EC 6.3.4.5). Catalysed by argininosuccinate synthase: BAU06_16465.
5. N-(L-Arginino)succinate <=> L-Arginine. N-(L-Arginino)succinate <=> Fumarate + L-Arginine (R01086, EC 4.3.2.1). Catalysed by argininosuccinate lyase: BAU06_12395, BAU06_15080, BAU06_22300.
6. L-Arginine <=> CO2 + Ammonia. Reaction R13308. No gene is listed for this step.

Pantothenate biosynthesis, valine/L-aspartate => pantothenate (module M00119, partly present):
1. L-Valine <=> 3-Methyl-2-oxobutanoic acid. Reaction R01214 (BAU06_05550), as in step 5 of module M00019.
2. 3-Methyl-2-oxobutanoic acid <=> 2-Dehydropantoate. 5,10-Methylenetetrahydrofolate + 3-Methyl-2-oxobutanoic acid + H2O <=> Tetrahydrofolate + 2-Dehydropantoate (R01226, EC 2.1.2.11). Catalysed by 3-methyl-2-oxobutanoate hydroxymethyltransferase: BAU06_25095.
3. 2-Dehydropantoate <=> (R)-Pantoate. (R)-Pantoate + NADP+ <=> 2-Dehydropantoate + NADPH + H+ (R02472, EC 1.1.1.169). Catalysed by 2-dehydropantoate 2-reductase: BAU06_00395, BAU06_01960, BAU06_03175, BAU06_04285, BAU06_21105.
4. New starting compound: L-Aspartate <=> beta-Alanine. Reaction R00489. No gene is listed for this step.
5. (R)-Pantoate + beta-Alanine <=> Pantothenate. ATP + (R)-Pantoate + beta-Alanine <=> AMP + Diphosphate + Pantothenate (R02473, EC 6.3.2.1). Catalysed by pantoate--beta-alanine ligase: BAU06_22925.

C10-C20 isoprenoid biosynthesis, bacteria (module M00364, partly present):
1. Dimethylallyl diphosphate + Isopentenyl diphosphate <=> Geranyl diphosphate. Dimethylallyl diphosphate + Isopentenyl diphosphate <=> Diphosphate + Geranyl diphosphate (R01658, EC 2.5.1.1). Catalysed by farnesyl diphosphate synthase: BAU06_17260.
2. Geranyl diphosphate + Isopentenyl diphosphate <=> trans,trans-Farnesyl diphosphate. Geranyl diphosphate + Isopentenyl diphosphate <=> Diphosphate + trans,trans-Farnesyl diphosphate (R02003, EC 2.5.1.10). Catalysed by farnesyl diphosphate synthase: BAU06_17260.
3. trans,trans-Farnesyl diphosphate + Isopentenyl diphosphate <=> Geranylgeranyl diphosphate. Reaction R02061. No gene is listed for this step.

Further reactions:
* 3-Oxo-OPC8-CoA <=> OPC6-CoA. OPC6-CoA + Acetyl-CoA <=> CoA + 3-Oxo-OPC8-CoA (R07891, EC 2.3.1.16). Catalysed by acetyl-CoA acyltransferase: BAU06_24880.
* 3-Oxo-OPC6-CoA <=> OPC4-CoA. OPC4-CoA + Acetyl-CoA <=> CoA + 3-Oxo-OPC6-CoA (R07895, EC 2.3.1.16). Catalysed by acetyl-CoA acyltransferase: BAU06_24880.
* 3-Oxo-OPC4-CoA <=> (+)-7-Isojasmonic acid CoA. (+)-7-Isojasmonic acid CoA + Acetyl-CoA <=> CoA + 3-Oxo-OPC4-CoA (R07899, EC 2.3.1.16). Catalysed by acetyl-CoA acyltransferase: BAU06_24880.
* Geranylgeranyl diphosphate <=> Prephytoene diphosphate. 2 Geranylgeranyl diphosphate <=> Diphosphate + Prephytoene diphosphate (R02065, EC 2.5.1.32). Catalysed by 15-cis-phytoene synthase: BAU06_17125.
* Prephytoene diphosphate <=> 15-cis-Phytoene. Prephytoene diphosphate <=> Diphosphate + 15-cis-Phytoene (R04218, EC 2.5.1.32). Catalysed by 15-cis-phytoene synthase: BAU06_17125.
* Acetyl-CoA <=> Acetoacetyl-CoA. 2 Acetyl-CoA <=> CoA + Acetoacetyl-CoA (R00238, EC 2.3.1.16, 2.3.1.9). Catalysed by acetyl-CoA C-acetyltransferase: BAU06_00520, BAU06_04175, BAU06_08325; acetyl-CoA acyltransferase: BAU06_24880.
* (S)-3-Hydroxy-3-methylglutaryl-CoA <=> (R)-Mevalonate. (R)-Mevalonate + CoA + 2 NAD+ <=> (S)-3-Hydroxy-3-methylglutaryl-CoA + 2 NADH + 2 H+ (R02081, EC 1.1.1.88). Catalysed by hydroxymethylglutaryl-CoA reductase: BAU06_03320.
* trans-Anhydromevalonate 5-phosphate <=> Isopentenyl phosphate. trans-Anhydromevalonate 5-phosphate <=> Isopentenyl phosphate + CO2 (R12895, EC 4.1.1.126). Catalysed by flavin prenyltransferase: BAU06_23715.
* 5-Methylphenazine-1-carboxylate <=> Pyocyanine. 5-Methylphenazine-1-carboxylate + NADH + Oxygen <=> Pyocyanine + NAD+ + CO2 + H2O (R11346, EC 1.14.13.218). Catalysed by 5-methylphenazine-1-carboxylate 1-monooxygenase: BAU06_23000.
* Demethylmenaquinol <=> Menaquinol. Demethylmenaquinol + S-Adenosyl-L-methionine <=> Menaquinol + S-Adenosyl-L-homocysteine (R09736, EC 2.1.1.163). Catalysed by demethylmenaquinone methyltransferase / 2-methoxy-6-polyprenyl-1,4-benzoquinol methylase: BAU06_23435.
* D-Fructose 6-phosphate <=> D-Mannose 6-phosphate. D-Mannose 6-phosphate <=> D-Fructose 6-phosphate (R00772, EC 5.3.1.8). Catalysed by mannose-1-phosphate guanylyltransferase / mannose-6-phosphate isomerase: BAU06_07525.
* D-Mannose 6-phosphate <=> D-Mannose 1-phosphate (R01818, EC 5.4.2.8). Catalysed by phosphomannomutase / phosphoglucomutase: BAU06_02580, BAU06_07550.
* D-Mannose 1-phosphate <=> GDP-mannose. GTP + D-Mannose 1-phosphate <=> Diphosphate + GDP-mannose (R00885, EC 2.7.7.13). Catalysed by mannose-1-phosphate guanylyltransferase / mannose-6-phosphate isomerase: BAU06_07525.
* Anthranilate <=> Anthraniloyl-CoA. ATP + Anthranilate + CoA <=> AMP + Diphosphate + Anthraniloyl-CoA (R00982, EC 6.2.1.32). Catalysed by 2-aminobenzoate-CoA ligase: BAU06_22785.
* Anthraniloyl-CoA <=> 2-Methylquinolin-4-ol. Anthraniloyl-CoA + 2 Malonyl-CoA <=> 2-Methylquinolin-4-ol + 3 CO2 + 3 CoA (R12049, EC 2.3.1.-). Catalysed by acyl carrier protein: BAU06_07885, BAU06_10090.
* Indoleglycerol phosphate <=> Indole. Indoleglycerol phosphate <=> Indole + D-Glyceraldehyde 3-phosphate (R02340, EC 4.2.1.20). Catalysed by tryptophan synthase alpha chain: BAU06_07775; tryptophan synthase beta chain: BAU06_07770.
* L-Methionine <=> S-Adenosyl-L-methionine. Orthophosphate + Diphosphate + S-Adenosyl-L-methionine <=> ATP + L-Methionine + H2O (R00177, EC 2.5.1.6). Catalysed by S-adenosylmethionine synthetase: BAU06_24510.
* L-4-Hydroxyphenylglycine + L-Arginine + L-Serine <=> Nocardicin G. 5 ATP + 3 L-4-Hydroxyphenylglycine + L-Arginine + L-Serine + H2O <=> 5 AMP + 5 Diphosphate + Nocardicin G + L-4-Hydroxyphenylglycyl-L-arginine (R10880). Catalysed by MbtH protein: BAU06_10680.
* Phosphoenolpyruvate <=> 3-Phosphonopyruvate (R00661, EC 5.4.2.9). Catalysed by phosphoenolpyruvate phosphomutase: BAU06_01990.
* L-Tryptophan <=> Tryptamine. L-Tryptophan <=> Tryptamine + CO2 (R00685, EC 4.1.1.105, 4.1.1.28). Catalysed by aromatic-L-amino-acid/L-tryptophan decarboxylase: BAU06_07070.
* L-Serine <=> O-Acetyl-L-serine. L-Serine + Acetyl-CoA <=> O-Acetyl-L-serine + CoA (R00586, EC 2.3.1.30). Catalysed by serine O-acetyltransferase: BAU06_07570.
* N6-Hydroxy-L-lysine <=> N6-Acetyl-N6-hydroxy-L-lysine. Acetyl-CoA + N6-Hydroxy-L-lysine <=> CoA + N6-Acetyl-N6-hydroxy-L-lysine (R03168, EC 2.3.1.102). Catalysed by acetyl CoA:N6-hydroxylysine acetyl transferase: BAU06_10740.
* Prephenate <=> L-Arogenate. Oxaloacetate + L-Arogenate <=> L-Aspartate + Prephenate (R01731, EC 2.6.1.57). Catalysed by aromatic-amino-acid transaminase: BAU06_16120.
* L-Arogenate <=> L-Phenylalanine. L-Arogenate <=> L-Phenylalanine + H2O + CO2 (R00691, EC 4.2.1.51, 4.2.1.91). Catalysed by cyclohexadienyl dehydratase: BAU06_04795; chorismate mutase / prephenate dehydratase: BAU06_17935.
* L-Glutamate + L-Cysteine => gamma-L-Glutamyl-L-cysteine. ATP + L-Glutamate + L-Cysteine <=> ADP + Orthophosphate + gamma-L-Glutamyl-L-cysteine (R00894, EC 6.3.2.2). Catalysed by glutamate---cysteine ligase: BAU06_23185.
* L-Histidine => Hercynine. L-Histidine + 3 S-Adenosyl-L-methionine + H+ <=> Hercynine + 3 S-Adenosyl-L-homocysteine (R01169, EC 2.1.1.44). Catalysed by L-histidine Nalpha-methyltransferase: BAU06_16620.
* trans,trans-Farnesyl diphosphate <=> di-trans,poly-cis-Undecaprenyl diphosphate. trans,trans-Farnesyl diphosphate + 8 Isopentenyl diphosphate <=> di-trans,poly-cis-Undecaprenyl diphosphate + 8 Diphosphate (R06447, EC 2.5.1.31). Catalysed by undecaprenyl diphosphate synthase: BAU06_11630.
* trans,trans-Farnesyl diphosphate <=> all-trans-Octaprenyl diphosphate. trans,trans-Farnesyl diphosphate + 5 Isopentenyl diphosphate <=> all-trans-Octaprenyl diphosphate + 5 Diphosphate (R09248, EC 2.5.1.90). Catalysed by octaprenyl-diphosphate synthase: BAU06_01710.
* S-Farnesyl protein <=> Protein C-terminal S-farnesyl-L-cysteine. S-Farnesyl protein + H2O <=> Protein C-terminal S-farnesyl-L-cysteine + Peptide (R09845, EC 3.4.24.84). Catalysed by STE24 endopeptidase: BAU06_17780.
* Acyl-carrier protein + Malonyl-CoA <=> Malonyl-[acyl-carrier protein]. Malonyl-CoA + Acyl-carrier protein <=> CoA + Malonyl-[acyl-carrier protein] (R01626, EC 2.3.1.39). Catalysed by [acyl-carrier-protein] S-malonyltransferase: BAU06_07875, BAU06_24125.
* Acetyl-CoA <=> Malonyl-CoA. ATP + Acetyl-CoA + HCO3- <=> ADP + Orthophosphate + Malonyl-CoA (R00742, EC 6.4.1.2). Catalysed by acetyl-CoA carboxylase, biotin carboxylase subunit: BAU06_22635; acetyl-CoA carboxylase carboxyl transferase subunit alpha: BAU06_07165; acetyl-CoA carboxylase carboxyl transferase subunit beta: BAU06_07780; acetyl-CoA carboxylase biotin carboxyl carrier protein: BAU06_22640.
* Acetaldehyde <=> Acetate. Acetaldehyde + NAD+ + H2O <=> Acetate + NADH + H+ (R00710, EC 1.2.1.3). Catalysed by aldehyde dehydrogenase (NAD+): BAU06_00435.
* Acetate <=> Acetyl-CoA. ATP + Acetate + CoA <=> AMP + Diphosphate + Acetyl-CoA (R00235, EC 6.2.1.1). Catalysed by acetyl-CoA synthetase: BAU06_08060, BAU06_08195.
* Propanoyl-CoA + Acetyl-CoA <=> 2-Methylacetoacetyl-CoA. Propanoyl-CoA + Acetyl-CoA <=> CoA + 2-Methylacetoacetyl-CoA (R00927, EC 2.3.1.16). Catalysed by acetyl-CoA acyltransferase: BAU06_24880.
* cis-beta-D-Glucosyl-2-hydroxycinnamate <=> cis-2-Hydroxycinnamate. cis-beta-D-Glucosyl-2-hydroxycinnamate + H2O <=> cis-2-Hydroxycinnamate + D-Glucose (R04998, EC 3.2.1.21). Catalysed by beta-glucosidase: BAU06_08545.
* Malonyl-CoA <=> Dodecanoyl-[acyl-carrier protein]. Malonyl-CoA + Acetyl-CoA <=> Dodecanoyl-[acyl-carrier protein] (R11671). Catalysed by 3-oxoacyl-[acyl-carrier protein] reductase: BAU06_04270, BAU06_04460, BAU06_07415, BAU06_07805, fabG (BAU06_07880), BAU06_10030, BAU06_10360, BAU06_15400, BAU06_15505, BAU06_15715, BAU06_16965, BAU06_17055; enoyl-[acyl-carrier protein] reductase I: BAU06_22135, BAU06_24335; [acyl-carrier-protein] S-malonyltransferase: BAU06_07875, BAU06_24125.
* L-Aspartate <=> Oxaloacetate. L-Aspartate + 2-Oxoglutarate <=> Oxaloacetate + L-Glutamate (R00355, EC 2.6.1.1). Catalysed by aspartate aminotransferase: BAU06_01985, BAU06_05805, BAU06_10970.
* Pyruvate <=> Phosphoenolpyruvate. ATP + Pyruvate + H2O <=> AMP + Phosphoenolpyruvate + Orthophosphate (R00199, EC 2.7.9.2). Catalysed by pyruvate, water dikinase: BAU06_11695.
* Pyruvate <=> Phosphoenolpyruvate. ATP + Pyruvate <=> ADP + Phosphoenolpyruvate (R00200, EC 2.7.1.40). Catalysed by pyruvate kinase: BAU06_05975.
* Pyruvate <=> Acetyl-CoA. Pyruvate + CoA + NAD+ <=> Acetyl-CoA + CO2 + NADH + H+ (R00209, EC 1.2.1.104). Catalysed by pyruvate dehydrogenase E1 component: BAU06_11195, BAU06_14925; dihydrolipoyl dehydrogenase: BAU06_11150, BAU06_11205, BAU06_18280; pyruvate dehydrogenase E2 component (dihydrolipoyllysine-residue acetyltransferase): BAU06_11200, BAU06_15515.
* Oxaloacetate <=> Phosphoenolpyruvate. GTP + Oxaloacetate <=> GDP + Phosphoenolpyruvate + CO2 (R00431, EC 4.1.1.32). Catalysed by phosphoenolpyruvate carboxykinase (GTP): BAU06_10645.
* Oxaloacetate <=> Phosphoenolpyruvate. ITP + Oxaloacetate <=> IDP + Phosphoenolpyruvate + CO2 (R00726, EC 4.1.1.32). Catalysed by phosphoenolpyruvate carboxykinase (GTP): BAU06_10645.
* 4-Coumarate <=> 4-Hydroxystyrene. 4-Coumarate <=> 4-Hydroxystyrene + CO2 (R02952, EC 4.1.1.102). Catalysed by flavin prenyltransferase: BAU06_23715.
* 3,4-Dihydroxy-L-phenylalanine <=> Dopamine. 3,4-Dihydroxy-L-phenylalanine <=> Dopamine + CO2 (R02080, EC 4.1.1.28). Catalysed by aromatic-L-amino-acid/L-tryptophan decarboxylase: BAU06_07070.
* L-Tyrosine <=> 3-(4-Hydroxyphenyl)pyruvate. L-Tyrosine + 2-Oxoglutarate <=> 3-(4-Hydroxyphenyl)pyruvate + L-Glutamate (R00734, EC 2.6.1.1, 2.6.1.57, 2.6.1.9). Catalysed by aspartate aminotransferase: BAU06_01985, BAU06_05805, BAU06_10970; histidinol-phosphate aminotransferase: BAU06_00850, BAU06_08810, BAU06_17930; aromatic-amino-acid transaminase: BAU06_16120.
* L-Tyrosine <=> Tyramine. L-Tyrosine <=> Tyramine + CO2 (R00736, EC 4.1.1.28). Catalysed by aromatic-L-amino-acid/L-tryptophan decarboxylase: BAU06_07070.
* Dimethylallyl diphosphate <=> tRNA containing 6-isopentenyladenosine. Dimethylallyl diphosphate + tRNA adenine <=> Diphosphate + tRNA containing 6-isopentenyladenosine (R01122, EC 2.5.1.75). Catalysed by tRNA dimethylallyltransferase: BAU06_06075.
* Dimethylallyl diphosphate <=> 1-Hydroxy-2-methyl-2-butenyl 4-diphosphate. Dimethylallyl diphosphate + 2 Oxidized ferredoxin + H2O <=> 1-Hydroxy-2-methyl-2-butenyl 4-diphosphate + 2 Reduced ferredoxin + 2 H+ (R08210, EC 1.17.7.4). Catalysed by 4-hydroxy-3-methylbut-2-en-1-yl diphosphate reductase: BAU06_17695.
* Menaquinone <=> Menaquinol. Menaquinone + H+ + NADH <=> Menaquinol + NAD+ (R02964, EC 1.6.5.2). Catalysed by NAD(P)H dehydrogenase (quinone): BAU06_03045, BAU06_12405; NAD(P)H dehydrogenase (quinone): BAU06_25855.
* Phenazine-1-carboxylate <=> 1-Hydroxyphenazine. Phenazine-1-carboxylate + NADH + Oxygen + H+ <=> 1-Hydroxyphenazine + NAD+ + CO2 + H2O (R11578, EC 1.14.13.218). Catalysed by 5-methylphenazine-1-carboxylate 1-monooxygenase: BAU06_23000.
* Phylloquinol <=> Phylloquinone. Phylloquinone + NADH + H+ <=> Phylloquinol + NAD+ (R03816, EC 1.6.5.2). Catalysed by NAD(P)H dehydrogenase (quinone): BAU06_03045, BAU06_12405; NAD(P)H dehydrogenase (quinone): BAU06_25855.
* Diacetyl <=> (S)-Acetoin. Diacetyl + NADH + H+ <=> (S)-Acetoin + NAD+ (R09078, EC 1.1.1.304). Catalysed by meso-butanediol dehydrogenase / (S,S)-butanediol dehydrogenase / diacetyl reductase: BAU06_22390.
* 2-Oxoglutarate <=> Succinyl-CoA. 2-Oxoglutarate + CoA + NAD+ <=> Succinyl-CoA + CO2 + NADH + H+ (R08549, EC 1.2.1.105). Catalysed by 2-oxoglutarate dehydrogenase E1 component: BAU06_18290; dihydrolipoyl dehydrogenase: BAU06_11150, BAU06_11205, BAU06_18280; 2-oxoglutarate dehydrogenase E2 component (dihydrolipoamide succinyltransferase): BAU06_18285.
* L-Glutamate <=> 2-Oxoglutarate. 2 L-Glutamate + NADP+ <=> L-Glutamine + 2-Oxoglutarate + NADPH + H+ (R00114, EC 1.4.1.13). Catalysed by glutamate synthase (NADPH) large chain: BAU06_00930; glutamate synthase (NADPH) small chain: gltD (BAU06_00925).
* L-Glutamate <=> L-Glutamyl 5-phosphate. ATP + L-Glutamate <=> ADP + L-Glutamyl 5-phosphate (R00239, EC 2.7.2.11). Catalysed by glutamate 5-kinase: BAU06_01690.
* L-Glutamate <=> N-Acetyl-L-glutamate. Acetyl-CoA + L-Glutamate <=> CoA + N-Acetyl-L-glutamate (R00259, EC 2.3.1.1). Catalysed by glutamate N-acetyltransferase / amino-acid N-acetyltransferase: BAU06_22865; amino-acid N-acetyltransferase: BAU06_16970.
* N-Acetyl-L-glutamate <=> N-Acetyl-L-glutamate 5-phosphate. ATP + N-Acetyl-L-glutamate <=> ADP + N-Acetyl-L-glutamate 5-phosphate (R02649, EC 2.7.2.8). Catalysed by acetylglutamate kinase: BAU06_23955.
* L-Glutamate + L-Aspartate 4-semialdehyde <=> 2-Oxoglutarate + L-2,4-Diaminobutanoate (R06977, EC 2.6.1.76). Catalysed by diaminobutyrate-2-oxoglutarate transaminase: BAU06_08660, BAU06_10730.
* Uroporphyrinogen I <=> Coproporphyrinogen I. Uroporphyrinogen I <=> Coproporphyrinogen I + 4 CO2 (R04972, EC 4.1.1.37). Catalysed by uroporphyrinogen decarboxylase: BAU06_23610.
* Heme <=> Heme O. Heme + H2O + trans,trans-Farnesyl diphosphate <=> Heme O + Diphosphate (R07411, EC 2.5.1.141). Catalysed by heme o synthase: BAU06_01040.
* Heme O <=> Heme A. Heme O + H2O + 2 Acceptor <=> Heme A + 2 Reduced acceptor (R07412, EC 1.17.99.9). Catalysed by heme a synthase: BAU06_01035.
* 3-Phospho-D-glycerate <=> 3-Phospho-D-glyceroyl phosphate. ATP + 3-Phospho-D-glycerate <=> ADP + 3-Phospho-D-glyceroyl phosphate (R01512, EC 2.7.2.3). Catalysed by phosphoglycerate kinase: BAU06_04920.
* 3-Phospho-D-glycerate <=> 3-Phosphonooxypyruvate. 3-Phospho-D-glycerate + NAD+ <=> 3-Phosphonooxypyruvate + NADH + H+ (R01513, EC 1.1.1.95). Catalysed by D-3-phosphoglycerate dehydrogenase / 2-oxoglutarate reductase: BAU06_03925, BAU06_13015, BAU06_14075, BAU06_17155, BAU06_21940, BAU06_23450.
* L-Serine <=> Pyruvate. L-Serine <=> Pyruvate + Ammonia (R00220, EC 4.3.1.17, 4.3.1.19). Catalysed by L-serine dehydratase: BAU06_17295; threonine dehydratase: BAU06_04565, BAU06_19150, BAU06_23495.
* L-Serine <=> O-Phospho-L-serine. O-Phospho-L-serine + H2O <=> L-Serine + Orthophosphate (R00582, EC 3.1.3.3). Catalysed by phosphoserine phosphatase: BAU06_18695, BAU06_19890.
* O-Phospho-L-serine <=> 3-Phosphonooxypyruvate. O-Phospho-L-serine + 2-Oxoglutarate <=> 3-Phosphonooxypyruvate + L-Glutamate (R04173, EC 2.6.1.52). Catalysed by phosphoserine aminotransferase: BAU06_17940.
* L-Cystathionine <=> L-Homocysteine. L-Cystathionine + H2O <=> L-Homocysteine + Ammonia + Pyruvate (R01286, EC 4.4.1.13). Catalysed by cysteine-S-conjugate beta-lyase: BAU06_00545, BAU06_04430, BAU06_07020.
* L-Homocysteine <=> L-Methionine. 5-Methyltetrahydrofolate + L-Homocysteine <=> Tetrahydrofolate + L-Methionine (R00946, EC 2.1.1.13). Catalysed by 5-methyltetrahydrofolate--homocysteine methyltransferase: BAU06_23380.
* 2-(2'-Methylthio)ethylmalic acid <=> 3-(2'-Methylthio)ethylmalic acid (R08620, EC 4.2.1.170). Catalysed by 3-isopropylmalate/(R)-2-methylmalate dehydratase large subunit: BAU06_01200, BAU06_04330, BAU06_07235, BAU06_09545, BAU06_12120, BAU06_13180, BAU06_19905, BAU06_23230.
* 2-Oxo-5-methylthiopentanoic acid <=> Homomethionine. 2-Oxo-5-methylthiopentanoic acid + L-Amino acid <=> Homomethionine + 2-Oxo acid (R08622, EC 2.6.1.-). Catalysed by branched-chain amino acid aminotransferase: BAU06_05550.
* L-Homocysteine <=> L-Methionine. 5-Methyltetrahydropteroyltri-L-glutamate + L-Homocysteine <=> Tetrahydropteroyltri-L-glutamate + L-Methionine (R04405, EC 2.1.1.14). Catalysed by 5-methyltetrahydropteroyltriglutamate--homocysteine methyltransferase: BAU06_09070.
* D-Glycerate <=> 2-Phospho-D-glycerate. D-Glycerate + ATP <=> 2-Phospho-D-glycerate + ADP (R08572, EC 2.7.1.165). Catalysed by glycerate 2-kinase: BAU06_05970.
* 2-Phospho-D-glycerate <=> Phosphoenolpyruvate. 2-Phospho-D-glycerate <=> Phosphoenolpyruvate + H2O (R00658, EC 4.2.1.11). Catalysed by enolase 1/2/3: BAU06_04315, BAU06_08170.
* 2-Phospho-D-glycerate <=> 3-Phospho-D-glycerate (R01518, EC 5.4.2.11). Catalysed by 2,3-bisphosphoglycerate-dependent phosphoglycerate mutase: gpmA (BAU06_23985); 2,3-bisphosphoglycerate-dependent phosphoglycerate mutase: BAU06_06205.
* Ammonia <=> L-Glutamine. L-Glutamine + H2O <=> L-Glutamate + Ammonia (R00256, EC 6.3.5.5). Catalysed by carbamoyl-phosphate synthase large subunit: BAU06_06190; carbamoyl-phosphate synthase small subunit: BAU06_06185.
* L-Proline <=> (S)-1-Pyrroline-5-carboxylate. L-Proline + NAD+ <=> (S)-1-Pyrroline-5-carboxylate + NADH + H+ (R01248, EC 1.5.1.2). Catalysed by pyrroline-5-carboxylate reductase: BAU06_14670.
* L-Proline <=> (S)-1-Pyrroline-5-carboxylate. L-Proline + NADP+ <=> (S)-1-Pyrroline-5-carboxylate + NADPH + H+ (R01251, EC 1.5.1.2). Catalysed by pyrroline-5-carboxylate reductase: BAU06_14670.
* L-Proline <=> (S)-1-Pyrroline-5-carboxylate. L-Proline + Quinone <=> (S)-1-Pyrroline-5-carboxylate + Hydroquinone (R01253, EC 1.5.5.2). Catalysed by RHH-type transcriptional regulator, proline utilization regulon repressor / proline dehydrogenase / delta 1-pyrroline-5-carboxylate dehydrogenase: putA (BAU06_16295).
* ATP + Glycerol <=> ADP + sn-Glycerol 3-phosphate (R00847, EC 2.7.1.30). Catalysed by glycerol kinase: BAU06_22945.
